Pantothenate and CoA biosynthesis in Lacticaseibacillus casei
Subsystem of Lactobacillus casei strain GCRL 163 (Tjmoutinho/Lactobacillus), a genome-scale metabolic model of Lacticaseibacillus casei. It holds 11 reactions and 7 genes.
The model file names no subsystems; reactions are grouped by the subsystem or pathway that their identifiers have in BiGG, VMH, KEGG or MetaCyc, so a group may be only a fragment of its pathway.

reaction | equation | compartment | EC | gene rule | PMID
CoA:apo-[acyl-carrier-protein] pantetheinephosphotransferase | CoA + apo-ACP <-> Adenosine 3-5-bisphosphate + ACP | cytosol | 2.7.8.-, 2.7.8.7 | 1582__SBML_DOTXSBML_DOT__peg_._1913 | -
ATP:pantothenate 4'-phosphotransferase | ATP + PAN <-> ADP + H+ + 4-phosphopantothenate | cytosol | 2.7.1.33 | 1582__SBML_DOTXSBML_DOT__peg_._942 or 1582__SBML_DOTXSBML_DOT__peg_._942 | -
(R)-4'-Phosphopantothenate:L-cysteine ligase | CTP + L-Cysteine + 4-phosphopantothenate -> PPi + CMP + 2 H+ + (R)-4'-Phosphopantothenoyl-L-cysteine | cytosol | 6.3.2.5 | 1582__SBML_DOTXSBML_DOT__peg_._2467 | -
ATP:pantothenate 4'-phosphotransferase | ATP + N-Pantothenoylcysteine <-> ADP + H+ + (R)-4'-Phosphopantothenoyl-L-cysteine | cytosol | 2.7.1.33 | 1582__SBML_DOTXSBML_DOT__peg_._942 | -
N-[(R)-4'-Phosphopantothenoyl]-L-cysteine carboxy-lyase | H+ + (R)-4'-Phosphopantothenoyl-L-cysteine -> CO2 + Phosphopantetheine | cytosol | 4.1.1.36 | 1582__SBML_DOTXSBML_DOT__peg_._2467 and 1582__SBML_DOTXSBML_DOT__peg_._2467 | -
ATP:pantetheine-4'-phosphate adenylyltransferase | ATP + Phosphopantetheine <-> PPi + Dephospho-CoA | cytosol | 2.7.7.3 | 1582__SBML_DOTXSBML_DOT__peg_._743 | -
ATP:dephospho-CoA 3'-phosphotransferase | ATP + Dephospho-CoA -> ADP + CoA + H+ | cytosol | 2.7.1.24 | 1582__SBML_DOTXSBML_DOT__peg_._2386 | -
ATP:pantothenate 4'-phosphotransferase | ATP + Pantetheine <-> ADP + H+ + Phosphopantetheine | cytosol | 2.7.1.33, 2.7.1.34 | 1582__SBML_DOTXSBML_DOT__peg_._942 | -
(R)-4'-Phosphopantothenate:L-cysteine ligase | ATP + L-Cysteine + 4-phosphopantothenate -> PPi + AMP + 2 H+ + (R)-4'-Phosphopantothenoyl-L-cysteine | cytosol | 6.3.2.5, 6.3.2.51 | 1582__SBML_DOTXSBML_DOT__peg_._2467 | -
(R)-Pantoate:NADP+ 2-oxidoreductase | NADP + Pantoate <-> NADPH + H+ + 2-Dehydropantoate | cytosol | 1.1.1.169 | 1582__SBML_DOTXSBML_DOT__peg_._863 or 1582__SBML_DOTXSBML_DOT__peg_._863 | -
5,10-Methylenetetrahydrofolate:3-methyl-2-oxobutanoate hydroxymethyltransferase | H2O + 3-Methyl-2-oxobutanoate + 5-10-Methylenetetrahydrofolate <-> Tetrahydrofolate + 2-Dehydropantoate | cytosol | 2.1.2.11 | 1582__SBML_DOTXSBML_DOT__peg_._2345 | -

Genes: 1582__SBML_DOTXSBML_DOT__peg_._2467, 1582__SBML_DOTXSBML_DOT__peg_._2386, 1582__SBML_DOTXSBML_DOT__peg_._743, 1582__SBML_DOTXSBML_DOT__peg_._1913, 1582__SBML_DOTXSBML_DOT__peg_._942, 1582__SBML_DOTXSBML_DOT__peg_._863, 1582__SBML_DOTXSBML_DOT__peg_._2345